One subsystem of Model Exported from COBRA Toolbox (emilpaulitz/PCM), a genome-scale metabolic model of an organism or community that the file does not name: 10 reactions and 3 genes.

1. UDP-glucose:NAD+ 6-oxidoreductase
   H2O, water + UDP-Glucose + 2 NAD+ -> 2 NADH + UDP-glucuronate  (chloroplast)
   Note: Evidence and GPR from Uniprot or BRENDA

2. UDP-glucuronate 4-epimerase
   UDP-glucuronate -> UDP-D-galacturonate  (chloroplast)
   Note: Evidence and GPR from Uniprot or BRENDA

3. UDP-glucuronate 4-epimerase (reversible)
   UDP-D-galacturonate -> UDP-glucuronate  (chloroplast)
   Note: Evidence and GPR from Uniprot or BRENDA

4. UTP:1-phospho-alpha-D-galacturonate uridylyltransferase;
   Diphosphate, Pyrophosphate + UDP-D-galacturonate -> Uridine triphosphate + H+, proton + 1-Phospho-alpha-D-galacturonate  (chloroplast)
   Genes: ATCol_0_3G28980
   Note: Imported from aragem model, gpr from Uniprot

5. UTP:1-phospho-alpha-D-galacturonate uridylyltransferase; (reversible)
   Uridine triphosphate + H+, proton + 1-Phospho-alpha-D-galacturonate -> Diphosphate, Pyrophosphate + UDP-D-galacturonate  (chloroplast)
   Genes: ATCol_0_3G28980
   Note: Imported from aragem model, gpr from Uniprot

6. UTP:1-phospho-alpha-D-galacturonate uridylyltransferase;
   Diphosphate, Pyrophosphate + UDP-D-galacturonate -> Uridine triphosphate + H+, proton + 1-Phospho-alpha-D-galacturonate  (chloroplast)
   Genes: ATCol_0_3G49910
   Note: Imported from aragem model, gpr from Uniprot

7. UTP:1-phospho-alpha-D-galacturonate uridylyltransferase; (reversible)
   Uridine triphosphate + H+, proton + 1-Phospho-alpha-D-galacturonate -> Diphosphate, Pyrophosphate + UDP-D-galacturonate  (chloroplast)
   Genes: ATCol_0_3G49910
   Note: Imported from aragem model, gpr from Uniprot

8. ATP:D-glucuronate 1-phosphotransferase
   Adenosine 5-triphosphate + H+, proton + D-Glucuronate -> Adenosine 5-diphosphate + D-Glucuronate 1-phosphate  (chloroplast)
   Note: Evidence and GPR from Uniprot or BRENDA

9. GDP-beta-L-galactose:hexose 1-phosphate guanylyltransferase
   D-Mannose 1-phosphate + GDP-L-galactose -> GDP-mannose + beta-L-Galactose 1-phosphate  (chloroplast)
   Note: Evidence and GPR from Uniprot or BRENDA

10. beta-L-galactose-1-phosphate phosphohydrolase
   H2O, water + beta-L-Galactose 1-phosphate -> Orthophosphate + 2 H+, proton + L-Galactose  (chloroplast)
   Genes: ATCol_0_4G49940
   Note: Imported from aragem model, gpr from Uniprot

Subsystem: Ascorbate and aldarate metabolism